MetaCyc:glucose and glucose-1-phosphate degradation in an organism or community that the file does not name
Subsystem of Model Exported from COBRA Toolbox (emilpaulitz/PCM), a genome-scale metabolic model of an organism or community that the file does not name. It holds 3 reactions and 4 genes.

reaction | equation | compartment | EC | gene rule | PMID
PGM_h: Phosphoglucomutase | beta-D-glucose 6-phosphate ⇌ Glucose 1-phosphate | chloroplast | 5.4.2.2 | TAV2_LOCUS21783 or lcl_OU466857.2_prot_CAH2033698.1_310 or lcl_OU466861.1_prot_CAH2066624.1_2300 or lcl_OU466862.2_prot_CAH2070313.1_1155 | -
R08639: alpha-D-glucose 1,6-phosphomutase | 2 H+, proton + Glucose 1-phosphate ⇌ D-Glucose 6-phosphate | chloroplast | 5.4.2.2 | TAV2_LOCUS21783 or lcl_OU466862.2_prot_CAH2070313.1_1155 | -
R01519: D-glucono-1,5-lactone lactonohydrolase | H2O, water + D-Glucono-1,5-lactone → D-Gluconic acid | chloroplast | 3.1.1.17 | - | -

Genes: TAV2_LOCUS21783, lcl_OU466862.2_prot_CAH2070313.1_1155, lcl_OU466857.2_prot_CAH2033698.1_310, lcl_OU466861.1_prot_CAH2066624.1_2300